One subsystem of KBase model GCF_000953695.1, a genome-scale metabolic model of Aliivibrio wodanis: 6 reactions and 6 genes.
The model file names no subsystems; reactions are grouped by the subsystem or pathway that their identifiers have in BiGG, VMH, KEGG or MetaCyc, so a group may be only a fragment of its pathway.

reaction | equation | compartment | EC | gene rule | PMID
carbonate hydro-lyase (carbon-dioxide-forming) | H+ + H2CO3 ⇌ H2O + CO2 | cytosol | 4.2.1.1 | AWOD_RS02140 and AWOD_RS09190 | -
nitric oxide, NAD(P)H2:oxygen oxidoreductase | NADH + 2 O2 + 2 NO ⇌ NAD + H+ + 2 Nitrate | cytosol | 1.14.12.17 | AWOD_RS01440 | -
nitric oxide, NADPH2:oxygen oxidoreductase | NADPH + 2 O2 + 2 NO ⇌ NADP + H+ + 2 Nitrate | cytosol | 1.14.12.17 | AWOD_RS01440 | -
ammonia:ferricytochrome-c oxidoreductase | 2 H2O + NH3 + 6 Cytochrome c3+ ⇌ 8 H+ + Nitrite + 6 Cytochrome c2+ | cytosol | 1.7.2.2 | nrfA [AWOD_RS08450] | -
ammonium-hydroxide:NADP+ oxidoreductase | 3 NADH + 5 H+ + Nitrite → 2 H2O + 3 NAD + NH3 | cytosol | 1.6.6.-, 1.7.1.15, 1.7.1.4 | nirD [AWOD_RS03930] and AWOD_RS03935 | -
Nitrite reductase (NAD(P)H) | 3 NADPH + 5 H+ + Nitrite → 2 H2O + 3 NADP + NH3 | cytosol | 1.7.1.4 | AWOD_RS03935 or nirD [AWOD_RS03930] | -

Subsystem: Nitrogen metabolism